One subsystem of AGORA2 Escherichia coli MS 115 1, a genome-scale metabolic model of Escherichia coli MS 115 1, version 2.01: 30 reactions and 49 genes.

reaction | equation | compartment | EC | gene rule | PMID
2-dehydro-3-deoxy-D-pentonate aldolase | 2-Dehydro-3-deoxy-L-pentonate <=> glycolaldehyde + Pyruvate | cytosol | - | WP_001198722.1 | -
2-Dehydro-3-deoxy-D-fuconate glycolaldehyde | 2-Dehydro-3-deoxy-D-fuconate <=> (R)-lactaldehyde + Pyruvate | cytosol | - | WP_001198722.1 | -
lacaldehyde reductase (R-propane-1,2-diol forming) | H+ + (R)-lactaldehyde + NADH <=> (R)-propane-1,2-diol + NAD+ | cytosol | 1.1.1.77 | HMPREF9540_RS04845 or WP_000013603.1 | -
Lacaldehyde reductase (R-propane-1,2-diol forming), NADPH | H+ + (R)-lactaldehyde + NADPH <=> (R)-propane-1,2-diol + NADP+ | cytosol | 1.1.1.21 | HMPREF9540_RS05325 | -
arabinose-5-phosphate isomerase | D-ribulose 5-phosphate(2-) <=> D-Arabinose 5-phosphate | cytosol | 5.3.1.13 | HMPREF9540_RS10530 or HMPREF9540_RS05065 | -
ATP:D-arabinose 5-phosphotransferase | D-Arabinose + ATP <=> ADP + D-Arabinose 5-phosphate + H+ | cytosol | - | HMPREF9540_RS16655 | -
altronate hydrolase | D-Altronate => 2-Dehydro-3-deoxy-D-gluconate + H2O | cytosol | 4.2.1.7 | HMPREF9540_RS19750 or WP_001412128.1 or WP_001199352.1 | -
2-dehydro-3-deoxygluconokinase | 2-Dehydro-3-deoxy-D-gluconate + ATP => 2-Dehydro-3-deoxy-D-gluconate 6-phosphate + ADP + H+ | cytosol | 2.7.1.178, 2.7.1.45 | HMPREF9540_RS19585 | -
2-deoxy-D-gluconate 3-dehydrogenase | 2-Dehydro-3-deoxy-D-gluconate + NAD+ <=> 2,5-Diketo-3-deoxy-D-gluconate + H+ + NADH | cytosol | - | HMPREF9540_RS05060 or WP_000603504.1 | -
L-arabinose isomerase | L-arabinose <=> L-Ribulose | cytosol | 5.3.1.4 | (HMPREF9540_RS07920 or WP_000151742.1) or (HMPREF9540_RS11520 or HMPREF9540_RS18085 or WP_001170674.1) | -
2-deoxy-D-gluconate 3-dehydrogenase | 2-Deoxy-D-gluconate + NAD+ <=> 3-Dehydro-2-deoxy-D-gluconate + H+ + NADH | cytosol | - | HMPREF9540_RS05060 | -
D ribose aldose ketose isomerase | D-ribose <=> D-ribulose | cytosol | - | HMPREF9540_RS08620 | -
L-Galactono-1,4-lactone:oxygen 3-oxidoreductase | L-Galactono-1,4-lactone + O2 <=> L-ascorbate + Hydrogen peroxide + H+ | cytosol | - | WP_000853959.1 | -
D-Galactono-1,4-lactone hydroxyacylhydrolase | gamma-D-Galactonolactone + H2O <=> D-Galactonate + H+ | cytosol | - | WP_000635545.1 | -
ATP:D-galacturonate 1-phosphotransferase | ATP + D-Galacturonate <=> ADP + D-Galacturonate 1-phosphate | cytosol | - | WP_001295424.1 | -
glucuronate isomerase (D-glucuronate) | D-glucuronate <=> D-Fructuronate | cytosol | 5.3.1.12 | WP_000187442.1 or HMPREF9540_RS19755 | -
Mannonate oxidoreductase | D-Mannonate + NAD+ <=> D-Fructuronate + H+ + NADH | cytosol | 1.1.1.57 | (HMPREF9540_RS15415 or WP_000848209.1 or HMPREF9540_RS20620 or WP_000527778.1) or WP_000208224.1 | -
glucuronate isomerase (D-galacturonate) | D-Galacturonate <=> D-Tagaturonate | cytosol | 5.3.1.12 | HMPREF9540_RS19755 or WP_000187442.1 | -
tagaturonate reductase | D-Altronate + NAD+ <=> H+ + NADH + D-Tagaturonate | cytosol | 1.1.1.58 | WP_000854633.1 or HMPREF9540_RS15305 | -
3-keto-L-gulonate 6-phosphate decarboxylase | 3-keto-L-gulonate-6-phosphate + H+ => CO2 + L-Xylulose 5-phosphate | cytosol | 4.1.1.85 | HMPREF9540_RS13150 | -
L-ribulose-5-phosphate 3-epimerase | L-Ribulose 5-phosphate <=> L-Xylulose 5-phosphate | cytosol | 5.1.3.22, 5.-.-.- | 749537.3.2929_38.peg | -
D-mannonate hydrolyase | D-Mannonate => 2-Dehydro-3-deoxy-D-gluconate + H2O | cytosol | 4.2.1.8 | WP_000438591.1 or HMPREF9540_RS20625 | -
ATP:D-ribulose-5-phosphate 1-phosphotransferase | ATP + D-ribulose 5-phosphate(2-) <=> ADP + H+ + D-Ribulose 1,5-bisphosphate | cytosol | 2.7.1.19 | WP_001274680.1 or HMPREF9540_RS14055 | -
L-ribulose-phosphate 4-epimerase | L-Ribulose 5-phosphate <=> D-xylulose 5-phosphate(2-) | cytosol | 5.1.3.4 | WP_000888665.1 or WP_001170831.1 or HMPREF9540_RS07925 | -
Rhamnulokinase | ATP + L-xylulose <=> ADP + H+ + L-Xylulose 1-phosphate | cytosol | 2.7.1.5 | HMPREF9540_RS10020 or WP_000144032.1 | -
UDP-glucose 4,6-hydro-lyase (UDP-4-dehydro-6-deoxy-D-glucose-forming) | UDPglucose <=> H2O + UDP-4-dehydro-6-deoxy-D-glucose | cytosol | - | WP_000438591.1 or HMPREF9540_RS20625 | -
UDPglucoseNAD+ oxidoreductase | H2O + 2 NAD+ + UDPglucose <=> 3 H+ + 2 NADH + UDP-D-glucuronate | cytosol | 1.1.1.22 | WP_000704807.1 or HMPREF9540_RS05155 | -
xylose isomerase | aldehydo-D-xylose <=> D-xylulose | cytosol | 5.3.1.5 | (HMPREF9540_RS04400 or WP_001149592.1) or (HMPREF9540_RS21875 or WP_000789986.1) | -
3-Dehydro-L-gulonate:NAD+ 2-oxidoreductase | 3-dehydro-L-gulonate + NADP+ <=> (4R,5S)-4,5,6-trihydroxy-2,3-dioxohexanoate + H+ + NADPH | cytosol | 1.1.1.130 | HMPREF9540_RS04350 or HMPREF9540_RS04350 | -
2,3 dioxo-L-gulonate reductase | (4R,5S)-4,5,6-trihydroxy-2,3-dioxohexanoate + H+ + NADH => 3-dehydro-L-gulonate + NAD+ | cytosol | 1.1.1.- | HMPREF9540_RS04350 or HMPREF9540_RS04350 | -

Subsystem: Pentose and glucuronate interconversions